One subsystem of blankName (saracardoso/Metabolic_Models), a genome-scale metabolic model of Homo sapiens: 112 reactions and 8 genes.

- CoA + O-butanoylcarnitine => butyryl-CoA + L-carnitine in the mitochondria. MAR00161 (EC 2.3.1.7), encoded by CRAT or CPT2. PMID 12133002, 4475632, 5810070. Closed in the default model.
- L-carnitine [mitochondria] + L-octanoylcarnitine [cytosol] => L-carnitine [cytosol] + L-octanoylcarnitine [mitochondria]. MAR00162, encoded by SLC25A20. PMID 14598172, 18406340, 6361812, 8132483, 1735445, 1988962, 2351134, 2355017, 7892212. Closed in the default model.
- L-carnitine [cytosol] + O-butanoylcarnitine [mitochondria] => L-carnitine [mitochondria] + O-butanoylcarnitine [cytosol]. MAR00160, encoded by SLC25A20. PMID 14598172, 18406340, 6361812, 8132483, 1735445, 1988962, 2351134, 2355017, 7892212. Closed in the default model.
- L-carnitine [mitochondria] + O-acetylcarnitine [cytosol] => L-carnitine [cytosol] + O-acetylcarnitine [mitochondria]. MAR02592, encoded by SLC25A20 or SLC25A29. PMID 14598172, 18406340, 6361812, 8132483, 1735445, 1988962, 2351134, 2355017, 7892212. Closed in the default model.
- L-carnitine [cytosol] + O-propanoylcarnitine [mitochondria] => L-carnitine [mitochondria] + O-propanoylcarnitine [cytosol]. MAR02596, encoded by SLC25A20 or SLC25A29. PMID 14598172, 18406340, 6361812, 8132483, 1735445, 1988962, 2351134, 2355017, 7892212. Closed in the default model.
- CoA + O-propanoylcarnitine <=> L-carnitine + propanoyl-CoA in the mitochondria. MAR02598 (EC 2.3.1.7), encoded by CRAT or CPT2. PMID 12133002, 4475632, 5810070.
- L-carnitine [mitochondria] + malonyl-carnitin [cytosol] => L-carnitine [cytosol] + malonyl-carnitin [mitochondria]. MAR02600, encoded by SLC22A9 or SLC22A1 or SLC25A20 or SLC25A29 or SLC22A4. PMID 14598172, 18406340, 6361812, 8132483, 1735445, 1988962, 2351134, 2355017, 7892212. Closed in the default model.
- dodecanoylcarnitine [mitochondria] + L-carnitine [cytosol] => dodecanoylcarnitine [cytosol] + L-carnitine [mitochondria]. MAR02603, encoded by SLC22A9 or SLC22A1 or SLC25A20 or SLC25A29 or SLC22A4. Closed in the default model.
- L-carnitine [cytosol] + tetradecenoylcarnitine(5) [mitochondria] <=> L-carnitine [mitochondria] + tetradecenoylcarnitine(5) [cytosol]. MAR02612, encoded by SLC22A9 or SLC22A1 or SLC25A20 or SLC25A29 or SLC22A4.
- (9E)-tetradecenoyl-CoA + L-carnitine <=> CoA + tetradecenoylcarnitine(5) in the mitochondria. MAR02613 (EC 2.3.1.7), encoded by CRAT or CPT2.
- (7Z)-tetradecenoyl-CoA + L-carnitine => CoA + tetradecenoylcarnitine(7) in the mitochondria. MAR02618 (EC 2.3.1.7), encoded by CRAT or CPT2. Closed in the default model.
- L-carnitine [cytosol] + tetradecenoylcarnitine(7) [mitochondria] => L-carnitine [mitochondria] + tetradecenoylcarnitine(7) [cytosol]. MAR02616, encoded by SLC22A9 or SLC22A1 or SLC25A20 or SLC25A29 or SLC22A4. Closed in the default model.
- 5-tetradecenoyl-CoA + L-carnitine => CoA + tetradecenoylcarnitine(9) in the mitochondria. MAR02622 (EC 2.3.1.7), encoded by CRAT or CPT2. Closed in the default model.
- L-carnitine [cytosol] + tetradecenoylcarnitine(9) [mitochondria] => L-carnitine [mitochondria] + tetradecenoylcarnitine(9) [cytosol]. MAR02621, encoded by SLC22A9 or SLC22A1 or SLC25A20 or SLC25A29 or SLC22A4. Closed in the default model.
- L-carnitine [cytosol] + pentadecanoylcarnitine [mitochondria] <=> L-carnitine [mitochondria] + pentadecanoylcarnitine [cytosol]. MAR02624, encoded by SLC22A9 or SLC22A1 or SLC25A20 or SLC25A29 or SLC22A4.
- CoA + pentadecanoylcarnitine <=> L-carnitine + pentadecanoyl-CoA in the mitochondria. MAR02625 (EC 2.3.1.7), encoded by CRAT or CPT2.
- L-carnitine [cytosol] + L-palmitoylcarnitine [mitochondria] <=> L-carnitine [mitochondria] + L-palmitoylcarnitine [cytosol]. MAR02629, encoded by SLC22A9 or SLC22A1 or SLC25A20 or SLC25A29 or SLC22A4. PMID 14598172, 18406340, 6361812, 8132483, 1735445, 1988962, 2351134, 2355017, 7892212, 9399886.
- CoA + L-palmitoylcarnitine <=> L-carnitine + palmitoyl-CoA in the mitochondria. MAR02630 (EC 2.3.1.7), encoded by CRAT or CPT2. PMID 1735445, 1988962, 2355017, 6361812, 7892212, 7711730.
- hexadecenoylcarnitine(9) [mitochondria] + L-carnitine [cytosol] <=> hexadecenoylcarnitine(9) [cytosol] + L-carnitine [mitochondria]. MAR02634, encoded by SLC22A9 or SLC22A1 or SLC25A20 or SLC25A29 or SLC22A4.
- 7-hexadecenoyl-CoA + L-carnitine => CoA + hexadecenoylcarnitine(9) in the mitochondria. MAR02635 (EC 2.3.1.7), encoded by CRAT or CPT2. Closed in the default model.
- heptadecanoylcarnitine [mitochondria] + L-carnitine [cytosol] <=> heptadecanoylcarnitine [cytosol] + L-carnitine [mitochondria]. MAR02644, encoded by SLC22A9 or SLC22A1 or SLC25A20 or SLC25A29 or SLC22A4.
- CoA + heptadecanoylcarnitine <=> heptadecanoyl-CoA + L-carnitine in the mitochondria. MAR02646 (EC 2.3.1.7), encoded by CRAT or CPT2.
- (10Z)-heptadecenoyl-CoA + L-carnitine => CoA + heptadecenoylcarnitine(7) in the mitochondria. MAR02650 (EC 2.3.1.7), encoded by CRAT or CPT2. Closed in the default model.
- heptadecenoylcarnitine(7) [mitochondria] + L-carnitine [cytosol] => heptadecenoylcarnitine(7) [cytosol] + L-carnitine [mitochondria]. MAR02649, encoded by SLC22A9 or SLC22A1 or SLC25A20 or SLC25A29 or SLC22A4. Closed in the default model.
- 9-heptadecenoyl-CoA + L-carnitine => CoA + heptadecenoylcarnitine(8) in the mitochondria. MAR02653 (EC 2.3.1.7), encoded by CRAT or CPT2. Closed in the default model.
- heptadecenoylcarnitine(8) [mitochondria] + L-carnitine [cytosol] => heptadecenoylcarnitine(8) [cytosol] + L-carnitine [mitochondria]. MAR02652, encoded by SLC22A9 or SLC22A1 or SLC25A20 or SLC25A29 or SLC22A4. Closed in the default model.
- L-carnitine [cytosol] + stearoylcarnitine [mitochondria] <=> L-carnitine [mitochondria] + stearoylcarnitine [cytosol]. MAR02655, encoded by SLC22A9 or SLC22A1 or SLC25A20 or SLC25A29 or SLC22A4.
- CoA + stearoylcarnitine <=> L-carnitine + stearoyl-CoA in the mitochondria. MAR02656 (EC 2.3.1.7), encoded by CRAT or CPT2.
- L-carnitine [cytosol] + octadecenoylcarnitine(5) [mitochondria] <=> L-carnitine [mitochondria] + octadecenoylcarnitine(5) [cytosol]. MAR02658, encoded by SLC22A9 or SLC22A1 or SLC25A20 or SLC25A29 or SLC22A4.
- (13Z)-octadecenoyl-CoA + L-carnitine <=> CoA + octadecenoylcarnitine(5) in the mitochondria. MAR02659 (EC 2.3.1.7), encoded by CRAT or CPT2.
- (9E)-octadecenoylcarnitine [cytosol] + L-carnitine [mitochondria] <=> (9E)-octadecenoylcarnitine [mitochondria] + L-carnitine [cytosol]. MAR02667, encoded by SLC22A9 or SLC22A1 or SLC25A20 or SLC25A29 or SLC22A4.
- (9E)-octadecenoyl-CoA + L-carnitine <=> (9E)-octadecenoylcarnitine + CoA in the mitochondria. MAR02668 (EC 2.3.1.7), encoded by CRAT or CPT2.
- L-carnitine [cytosol] + tridecanoylcarnitine [mitochondria] => L-carnitine [mitochondria] + tridecanoylcarnitine [cytosol]. MAR02606, encoded by SLC22A9 or SLC22A1 or SLC25A20 or SLC25A29 or SLC22A4. Closed in the default model.
- L-carnitine [cytosol] + octadecenoylcarnitine(11) [mitochondria] <=> L-carnitine [mitochondria] + octadecenoylcarnitine(11) [cytosol]. MAR02670, encoded by SLC22A9 or SLC22A1 or SLC25A20 or SLC25A29 or SLC22A4.
- (7Z)-octadecenoyl-CoA + L-carnitine <=> CoA + octadecenoylcarnitine(11) in the mitochondria. MAR02671 (EC 2.3.1.7), encoded by CRAT or CPT2.
- (6Z,9Z)-octadecadienoylcarnitine [cytosol] + L-carnitine [mitochondria] <=> (6Z,9Z)-octadecadienoylcarnitine [mitochondria] + L-carnitine [cytosol]. MAR02673, encoded by SLC22A9 or SLC22A1 or SLC25A20 or SLC25A29 or SLC22A4.
- (6Z,9Z)-octadecadienoyl-CoA + L-carnitine <=> (6Z,9Z)-octadecadienoylcarnitine + CoA in the mitochondria. MAR02674 (EC 2.3.1.7), encoded by CRAT or CPT2.
- L-carnitine [cytosol] + tetradecanoylcarnitine [mitochondria] => L-carnitine [mitochondria] + tetradecanoylcarnitine [cytosol]. MAR02609, encoded by SLC22A9 or SLC22A1 or SLC25A20 or SLC25A29 or SLC22A4. Closed in the default model.
- eicosanoylcarnitine [mitochondria] + L-carnitine [cytosol] <=> eicosanoylcarnitine [cytosol] + L-carnitine [mitochondria]. MAR02679, encoded by SLC22A9 or SLC22A1 or SLC25A20 or SLC25A29 or SLC22A4.
- CoA + eicosanoylcarnitine <=> eicosanoyl-CoA + L-carnitine in the mitochondria. MAR02680 (EC 2.3.1.7), encoded by CRAT or CPT2.
- eicosenoylcarnitine(7) [mitochondria] + L-carnitine [cytosol] <=> eicosenoylcarnitine(7) [cytosol] + L-carnitine [mitochondria]. MAR02682, encoded by SLC22A9 or SLC22A1 or SLC25A20 or SLC25A29 or SLC22A4.
- (13Z)-eicosenoyl-CoA + L-carnitine <=> CoA + eicosenoylcarnitine(7) in the mitochondria. MAR02683 (EC 2.3.1.7), encoded by CRAT or CPT2.
- (11Z)-eicosenoyl-CoA + L-carnitine => CoA + eicosenoylcarnitine(9) in the mitochondria. MAR02686 (EC 2.3.1.7), encoded by CRAT or CPT2. Closed in the default model.
- eicosenoylcarnitine(9) [mitochondria] + L-carnitine [cytosol] => eicosenoylcarnitine(9) [cytosol] + L-carnitine [mitochondria]. MAR02685, encoded by SLC22A9 or SLC22A1 or SLC25A20 or SLC25A29 or SLC22A4. Closed in the default model.
- eicosenoylcarnitine(11) [mitochondria] + L-carnitine [cytosol] <=> eicosenoylcarnitine(11) [cytosol] + L-carnitine [mitochondria]. MAR02688, encoded by SLC22A9 or SLC22A1 or SLC25A20 or SLC25A29 or SLC22A4.
- 9-eicosenoyl-CoA + L-carnitine <=> CoA + eicosenoylcarnitine(11) in the mitochondria. MAR02689 (EC 2.3.1.7), encoded by CRAT or CPT2.
- (8Z,11Z)-eicosadienoylcarnitine [cytosol] + L-carnitine [mitochondria] <=> (8Z,11Z)-eicosadienoylcarnitine [mitochondria] + L-carnitine [cytosol]. MAR02691, encoded by SLC22A9 or SLC22A1 or SLC25A20 or SLC25A29 or SLC22A4.
- (8Z,11Z)-eicosadienoyl-CoA + L-carnitine <=> (8Z,11Z)-eicosadienoylcarnitine + CoA in the mitochondria. MAR02692 (EC 2.3.1.7), encoded by CRAT or CPT2.
- L-carnitine [cytosol] + palmitoleoyl-carnitine [mitochondria] => L-carnitine [mitochondria] + palmitoleoyl-carnitine [cytosol]. MAR02638, encoded by SLC22A9 or SLC22A1 or SLC25A20 or SLC25A29 or SLC22A4. PMID 14598172, 18406340, 6361812, 8132483, 1735445, 1988962, 2351134, 2355017, 7892212. Closed in the default model.
- (5Z,8Z,11Z)-eicosatrienoylcarnitine [cytosol] + L-carnitine [mitochondria] <=> (5Z,8Z,11Z)-eicosatrienoylcarnitine [mitochondria] + L-carnitine [cytosol]. MAR02695, encoded by SLC22A9 or SLC22A1 or SLC25A20 or SLC25A29 or SLC22A4.
- (5Z,8Z,11Z)-eicosatrienoyl-CoA + L-carnitine <=> (5Z,8Z,11Z)-eicosatrienoylcarnitine + CoA in the mitochondria. MAR02697 (EC 2.3.1.7), encoded by CRAT or CPT2.
- L-carnitine [cytosol] + octadecenoylcarnitine(7) [mitochondria] => L-carnitine [mitochondria] + octadecenoylcarnitine(7) [cytosol]. MAR02661, encoded by SLC22A9 or SLC22A1 or SLC25A20 or SLC25A29 or SLC22A4. Closed in the default model.
- heneicosanoylcarnitine [mitochondria] + L-carnitine [cytosol] <=> heneicosanoylcarnitine [cytosol] + L-carnitine [mitochondria]. MAR02700, encoded by SLC22A9 or SLC22A1 or SLC25A20 or SLC25A29 or SLC22A4.
- CoA + heneicosanoylcarnitine <=> heneicosanoyl-CoA + L-carnitine in the mitochondria. MAR02701 (EC 2.3.1.7), encoded by CRAT or CPT2.
- docosanoylcarnitine [mitochondria] + L-carnitine [cytosol] <=> docosanoylcarnitine [cytosol] + L-carnitine [mitochondria]. MAR02703, encoded by SLC22A9 or SLC22A1 or SLC25A20 or SLC25A29 or SLC22A4.
- CoA + docosanoylcarnitine <=> docosanoyl-CoA + L-carnitine in the mitochondria. MAR02704 (EC 2.3.1.7), encoded by CRAT or CPT2.
- docosenoylcarnitine [mitochondria] + L-carnitine [cytosol] <=> docosenoylcarnitine [cytosol] + L-carnitine [mitochondria]. MAR02706, encoded by SLC22A9 or SLC22A1 or SLC25A20 or SLC25A29 or SLC22A4.
- (13Z)-docosenoyl-CoA + L-carnitine <=> CoA + docosenoylcarnitine in the mitochondria. MAR02707 (EC 2.3.1.7), encoded by CRAT or CPT2.
- docosenoylcarnitine(11) [mitochondria] + L-carnitine [cytosol] <=> docosenoylcarnitine(11) [cytosol] + L-carnitine [mitochondria]. MAR02709, encoded by SLC22A9 or SLC22A1 or SLC25A20 or SLC25A29 or SLC22A4.
- (11Z)-docosenoyl-CoA + L-carnitine <=> CoA + docosenoylcarnitine(11) in the mitochondria. MAR02710 (EC 2.3.1.7), encoded by CRAT or CPT2.
- L-carnitine [cytosol] + octadecatrienoylcarnitine [mitochondria] <=> L-carnitine [mitochondria] + octadecatrienoylcarnitine [cytosol]. MAR02712, encoded by SLC22A9 or SLC22A1 or SLC25A20 or SLC25A29 or SLC22A4.
- CoA + octadecatrienoylcarnitine <=> L-carnitine + linolenoyl-CoA in the mitochondria. MAR02713 (EC 2.3.1.7), encoded by CRAT or CPT2.
- (6Z,9Z,12Z,15Z)-octadecatetraenoylcarnitine [cytosol] + L-carnitine [mitochondria] <=> (6Z,9Z,12Z,15Z)-octadecatetraenoylcarnitine [mitochondria] + L-carnitine [cytosol]. MAR02715, encoded by SLC22A9 or SLC22A1 or SLC25A20 or SLC25A29 or SLC22A4.
- (6Z,9Z,12Z,15Z)-octadecatetraenoyl-CoA + L-carnitine <=> (6Z,9Z,12Z,15Z)-octadecatetraenoylcarnitine + CoA in the mitochondria. MAR02716 (EC 2.3.1.7), encoded by CRAT or CPT2.
- L-carnitine [cytosol] + L-oleoylcarnitine [mitochondria] => L-carnitine [mitochondria] + L-oleoylcarnitine [cytosol]. MAR02664, encoded by SLC22A9 or SLC22A1 or SLC25A20 or SLC25A29 or SLC22A4. PMID 14598172, 18406340, 6361812, 8132483, 1735445, 1988962, 2351134, 2355017, 7892212. Closed in the default model.
- (8Z,11Z,14Z,17Z)-eicosatetraenoylcarnitine [cytosol] + L-carnitine [mitochondria] <=> (8Z,11Z,14Z,17Z)-eicosatetraenoylcarnitine [mitochondria] + L-carnitine [cytosol]. MAR02718, encoded by SLC22A9 or SLC22A1 or SLC25A20 or SLC25A29 or SLC22A4.
- (8Z,11Z,14Z,17Z)-eicosatetraenoyl-CoA + L-carnitine <=> (8Z,11Z,14Z,17Z)-eicosatetraenoylcarnitine + CoA in the mitochondria. MAR02719 (EC 2.3.1.7), encoded by CRAT or CPT2.
- L-carnitine [cytosol] + nonadecanoylcarnitine [mitochondria] => L-carnitine [mitochondria] + nonadecanoylcarnitine [cytosol]. MAR02676, encoded by SLC22A9 or SLC22A1 or SLC25A20 or SLC25A29 or SLC22A4. Closed in the default model.
- (5Z,8Z,11Z,14Z,17Z)-eicosapentaenoylcarnitine [cytosol] + L-carnitine [mitochondria] => (5Z,8Z,11Z,14Z,17Z)-eicosapentaenoylcarnitine [mitochondria] + L-carnitine [cytosol]. MAR02722, encoded by SLC22A9 or SLC22A1 or SLC25A20 or SLC25A29 or SLC22A4. Closed in the default model.
- (7Z,10Z,13Z,16Z,19Z)-docosapentaenoylcarnitine [cytosol] + L-carnitine [mitochondria] <=> (7Z,10Z,13Z,16Z,19Z)-docosapentaenoylcarnitine [mitochondria] + L-carnitine [cytosol]. MAR02727, encoded by SLC22A9 or SLC22A1 or SLC25A20 or SLC25A29 or SLC22A4.
- (7Z,10Z,13Z,16Z,19Z)-docosapentaenoyl-CoA + L-carnitine <=> (7Z,10Z,13Z,16Z,19Z)-docosapentaenoylcarnitine + CoA in the mitochondria. MAR02729 (EC 2.3.1.7), encoded by CRAT or CPT2.
- docosahexaenoylcarnitine [mitochondria] + L-carnitine [cytosol] <=> docosahexaenoylcarnitine [cytosol] + L-carnitine [mitochondria]. MAR02731, encoded by SLC22A9 or SLC22A1 or SLC25A20 or SLC25A29 or SLC22A4.
- (5Z,8Z,11Z,14Z,17Z)-eicosapentaenoyl-CoA + L-carnitine => (5Z,8Z,11Z,14Z,17Z)-eicosapentaenoylcarnitine + CoA in the mitochondria. MAR02724 (EC 2.3.1.7), encoded by CRAT or CPT2. Closed in the default model.
- (4Z,7Z,10Z,13Z,16Z,19Z)-docosahexaenoyl-CoA + L-carnitine <=> CoA + docosahexaenoylcarnitine in the mitochondria. MAR02732 (EC 2.3.1.7), encoded by CRAT or CPT2.
- (11Z,14Z,17Z)-eicosatrienoylcarnitine [cytosol] + L-carnitine [mitochondria] <=> (11Z,14Z,17Z)-eicosatrienoylcarnitine [mitochondria] + L-carnitine [cytosol]. MAR02734, encoded by SLC22A9 or SLC22A1 or SLC25A20 or SLC25A29 or SLC22A4.
- (11Z,14Z,17Z)-eicosatrienoyl-CoA + L-carnitine <=> (11Z,14Z,17Z)-eicosatrienoylcarnitine + CoA in the mitochondria. MAR02735 (EC 2.3.1.7), encoded by CRAT or CPT2.
- 13,16,19-docosatrienoylcarnitine [cytosol] + L-carnitine [mitochondria] <=> 13,16,19-docosatrienoylcarnitine [mitochondria] + L-carnitine [cytosol]. MAR02737, encoded by SLC22A9 or SLC22A1 or SLC25A20 or SLC25A29 or SLC22A4.
- 13,16,19-docosatrienoyl-CoA + L-carnitine <=> 13,16,19-docosatrienoylcarnitine + CoA in the mitochondria. MAR02738 (EC 2.3.1.7), encoded by CRAT or CPT2.
- 10,13,16,19-docosatetraenoylcarnitine [cytosol] + L-carnitine [mitochondria] <=> 10,13,16,19-docosatetraenoylcarnitine [mitochondria] + L-carnitine [cytosol]. MAR02740, encoded by SLC22A9 or SLC22A1 or SLC25A20 or SLC25A29 or SLC22A4.
- 10,13,16,19-docosatetraenoyl-CoA + L-carnitine <=> 10,13,16,19-docosatetraenoylcarnitine + CoA in the mitochondria. MAR02741 (EC 2.3.1.7), encoded by CRAT or CPT2.
- L-carnitine [cytosol] + linoleic-carnitine [mitochondria] <=> L-carnitine [mitochondria] + linoleic-carnitine [cytosol]. MAR02744, encoded by SLC22A9 or SLC22A1 or SLC25A20 or SLC25A29 or SLC22A4.
- gamma-linolenoylcarnitine [mitochondria] + L-carnitine [cytosol] <=> gamma-linolenoylcarnitine [cytosol] + L-carnitine [mitochondria]. MAR02748, encoded by SLC22A9 or SLC22A1 or SLC25A20 or SLC25A29 or SLC22A4.
- CoA + gamma-linolenoylcarnitine <=> gamma-linolenoyl-CoA + L-carnitine in the mitochondria. MAR02750 (EC 2.3.1.7), encoded by CRAT or CPT2.
- eicosatrienoylcarnitine [mitochondria] + L-carnitine [cytosol] <=> eicosatrienoylcarnitine [cytosol] + L-carnitine [mitochondria]. MAR02753, encoded by SLC22A9 or SLC22A1 or SLC25A20 or SLC25A29 or SLC22A4.
- CoA + eicosatrienoylcarnitine <=> dihomo-gamma-linolenoyl-CoA + L-carnitine in the mitochondria. MAR02754 (EC 2.3.1.7), encoded by CRAT or CPT2.
- L-carnitine [cytosol] + ocosatetraenoylcarnitine [mitochondria] <=> L-carnitine [mitochondria] + ocosatetraenoylcarnitine [cytosol]. MAR02760, encoded by SLC22A9 or SLC22A1 or SLC25A20 or SLC25A29 or SLC22A4.
- (7Z,10Z,13Z,16Z)-docosatetraenoyl-CoA + L-carnitine <=> CoA + ocosatetraenoylcarnitine in the mitochondria. MAR02761 (EC 2.3.1.7), encoded by CRAT or CPT2.
- (4Z,7Z,10Z,13Z,16Z)-docosapentaenoylcarnitine [cytosol] + L-carnitine [mitochondria] <=> (4Z,7Z,10Z,13Z,16Z)-docosapentaenoylcarnitine [mitochondria] + L-carnitine [cytosol]. MAR02764, encoded by SLC22A9 or SLC22A1 or SLC25A20 or SLC25A29 or SLC22A4.
- (4Z,7Z,10Z,13Z,16Z)-docosapentaenoyl-CoA + L-carnitine <=> (4Z,7Z,10Z,13Z,16Z)-docosapentaenoylcarnitine + CoA in the mitochondria. MAR02766 (EC 2.3.1.7), encoded by CRAT or CPT2.
- arachidonyl-carnitine [mitochondria] + L-carnitine [cytosol] => arachidonyl-carnitine [cytosol] + L-carnitine [mitochondria]. MAR02757, encoded by SLC22A9 or SLC22A1 or SLC25A20 or SLC25A29 or SLC22A4. Closed in the default model.
- eicosadienoylcarnitine [mitochondria] + L-carnitine [cytosol] <=> eicosadienoylcarnitine [cytosol] + L-carnitine [mitochondria]. MAR02769, encoded by SLC22A9 or SLC22A1 or SLC25A20 or SLC25A29 or SLC22A4.
- (11Z,14Z)-eicosadienoyl-CoA + L-carnitine <=> CoA + eicosadienoylcarnitine in the mitochondria. MAR02770 (EC 2.3.1.7), encoded by CRAT or CPT2.
- (13Z,16Z)-docosadienoylcarnitine [cytosol] + L-carnitine [mitochondria] <=> (13Z,16Z)-docosadienoylcarnitine [mitochondria] + L-carnitine [cytosol]. MAR02772, encoded by SLC22A9 or SLC22A1 or SLC25A20 or SLC25A29 or SLC22A4.
- (13Z,16Z)-docosadienoyl-CoA + L-carnitine <=> (13Z,16Z)-docosadienoylcarnitine + CoA + H+ in the mitochondria. MAR02773 (EC 2.3.1.7), encoded by CRAT or CPT2.
- 10,13,16-docosatrienoylcarnitine [cytosol] + L-carnitine [mitochondria] <=> 10,13,16-docosatrienoylcarnitine [mitochondria] + L-carnitine [cytosol]. MAR02775, encoded by SLC22A9 or SLC22A1 or SLC25A20 or SLC25A29 or SLC22A4.
- 10,13,16-docosatrienoyl-CoA + L-carnitine <=> 10,13,16-docosatrienoylcarnitine + CoA in the mitochondria. MAR02776 (EC 2.3.1.7), encoded by CRAT or CPT2.
- 4,8-dimethylnonanoylcarnitine [cytosol] + L-carnitine [mitochondria] <=> 4,8-dimethylnonanoylcarnitine [mitochondria] + L-carnitine [cytosol]. MAR03520, no gene assigned.
- 4(R),8-dimethyl-nonanoyl-CoA + L-carnitine <=> 4,8-dimethylnonanoylcarnitine + CoA in the mitochondria. MAR03519, no gene assigned.
- 2(S),6-dimethyl-heptanoyl-CoA + L-carnitine <=> 2,6-dimethylheptanoyl-carnitine + CoA in the mitochondria. MAR08417, no gene assigned.
- 2,6-dimethylheptanoyl-carnitine [cytosol] + L-carnitine [mitochondria] => 2,6-dimethylheptanoyl-carnitine [mitochondria] + L-carnitine [cytosol]. MAR08418, no gene assigned. Closed in the default model.
- CoA + malonyl-carnitin => L-carnitine + malonyl-CoA in the mitochondria. MAR02601 (EC 2.3.1.7), encoded by CRAT or CPT2. PMID 1735445, 1988962, 2355017, 6361812, 7892212. Closed in the default model.
- CoA + dodecanoylcarnitine => lauroyl-CoA + L-carnitine in the mitochondria. MAR02604 (EC 2.3.1.7), encoded by CRAT or CPT2. Closed in the default model.
- CoA + tridecanoylcarnitine => L-carnitine + tridecanoyl-CoA in the mitochondria. MAR02607 (EC 2.3.1.7), encoded by CRAT or CPT2. Closed in the default model.
- CoA + tetradecanoylcarnitine => L-carnitine + myristoyl-CoA in the mitochondria. MAR02610 (EC 2.3.1.7), encoded by CRAT or CPT2. Closed in the default model.
- CoA + palmitoleoyl-carnitine => L-carnitine + palmitoleoyl-CoA in the mitochondria. MAR02640 (EC 2.3.1.7), encoded by CRAT or CPT2. PMID 1735445, 1988962, 2355017, 6361812, 7892212. Closed in the default model.
- CoA + octadecenoylcarnitine(7) => cis-vaccenoyl-CoA + L-carnitine in the mitochondria. MAR02662 (EC 2.3.1.7), encoded by CRAT or CPT2. Closed in the default model.
- CoA + L-oleoylcarnitine => L-carnitine + oleoyl-CoA in the mitochondria. MAR02665 (EC 2.3.1.7), encoded by CRAT or CPT2. PMID 1735445, 1988962, 2355017, 6361812, 7892212. Closed in the default model.
- CoA + nonadecanoylcarnitine => L-carnitine + nonadecanoyl-CoA in the mitochondria. MAR02677 (EC 2.3.1.7), encoded by CRAT or CPT2. Closed in the default model.
- CoA + linoleic-carnitine => L-carnitine + linoleoyl-CoA in the mitochondria. MAR02745 (EC 2.3.1.7), encoded by CRAT or CPT2.
- arachidonyl-carnitine + CoA => arachidonyl-CoA + L-carnitine in the mitochondria. MAR02758 (EC 2.3.1.7), encoded by CRAT or CPT2. Closed in the default model.
- CoA + L-octanoylcarnitine => L-carnitine + octanoyl-CoA in the mitochondria. MAR00163 (EC 2.3.1.137), encoded by CROT. PMID 1735445, 1988962, 2355017, 6361812, 7892212. Closed in the default model.
- CoA + O-acetylcarnitine => acetyl-CoA + L-carnitine in the mitochondria. MAR02593 (EC 2.3.1.7), encoded by CRAT or CPT2. PMID 14598172, 2351134, 6361812, 8132483. Closed in the default model.

Genes: SLC25A20, CRAT, CPT2, CROT, SLC25A29, SLC22A9, SLC22A1, SLC22A4

Subsystem: Carnitine shuttle (mitochondrial)